Cardiolipin Biosynthesis CL(18:2(9Z,12Z)/22:5(4Z,7Z,10Z,13Z,16Z)/20:3(11Z,14Z,17Z)/20:5(5Z,8Z,11Z,14Z,17Z)) (SMP0296711)

Organism: Mus musculus
Category: Metabolite Pathway / Metabolic

Description
Cardiolipin (CL) is an important component of the inner mitochondrial membrane where it constitutes about 20% of the total lipid composition. It is essential for the optimal function of numerous enzymes that are involved in mitochondrial energy metabolism (Wikipedia). Cardiolipin biosynthesis occurs mainly in the mitochondria, but there also exists an alternative synthesis route for CDP-diacylglycerol that takes place in the endoplasmic reticulum. This second route may supplement this pathway. All membrane-localized enzymes are coloured dark green in the image. First, dihydroxyacetone phosphate (or glycerone phosphate) from glycolysis is used by the cytosolic enzyme glycerol-3-phosphate dehydrogenase [NAD(+)] to synthesize sn-glycerol 3-phosphate. Second, the mitochondrial outer membrane enzyme glycerol-3-phosphate acyltransferase esterifies an acyl-group to the sn-1 position of sn-glycerol 3-phosphate to form 1-acyl-sn-glycerol 3-phosphate (lysophosphatidic acid or LPA). Third, the enzyme 1-acyl-sn-glycerol-3-phosphate acyltransferase converts LPA into phosphatidic acid (PA or 1,2-diacyl-sn-glycerol 3-phosphate) by esterifying an acyl-group to the sn-2 position of the glycerol backbone. PA is then transferred to the inner mitochondrial membrane to continue cardiolipin synthesis. Fourth, magnesium-dependent phosphatidate cytidylyltransferase catalyzes the conversion of PA into CDP-diacylglycerol. Fifth, CDP-diacylglycerol--glycerol-3-phosphate 3-phosphatidyltransferase synthesizes phosphatidylglycerophosphate (PGP). Sixth, phosphatidylglycerophosphatase and protein-tyrosine phosphatase dephosphorylates PGP to form phosphatidylglycerol (PG). Last, cardiolipin synthase catalyzes the synthesis of cardiolipin by transferring a phosphatidyl group from a second CDP-diacylglycerol to PG. It requires a divalent metal cation cofactor.

Reactions among these elements
1. Dihydroxyacetone phosphate + NADH => Glycerol 3-phosphate + NAD; catalyst: Glycerol-3-phosphate dehydrogenase [NAD(+)], cytoplasmic (Gpd1)
2. Linoleoyl-CoA + Glycerol 3-phosphate => Coenzyme A + LysoPA(18:2(9Z,12Z)/0:0); catalyst: Glycerol-3-phosphate acyltransferase (Gpam), glycerol-3-phosphate acyltransferase
3. LysoPA(18:2(9Z,12Z)/0:0) + Osbondoyl-CoA => PA(18:2(9Z,12Z)/22:5(4Z,7Z,10Z,13Z,16Z)) + Coenzyme A; catalyst: 1-Acyl-sn-glycerol-3-phosphate acyltransferase epsilon (Agpat5)
4. Cytidine triphosphate + PA(18:2(9Z,12Z)/22:5(4Z,7Z,10Z,13Z,16Z)) => Pyrophosphate + CDP-DG(18:2(9Z,12Z)/22:5(4Z,7Z,10Z,13Z,16Z)); catalyst: Phosphatidate cytidylyltransferase 2 (Cds2)
5. CDP-DG(18:2(9Z,12Z)/22:5(4Z,7Z,10Z,13Z,16Z)) + Glycerol 3-phosphate => PGP(18:2(9Z,12Z)/22:5(4Z,7Z,10Z,13Z,16Z)) + Cytidine monophosphate; catalyst: CDP-diacylglycerol--glycerol-3-phosphate 3-phosphatidyltransferase, mitochondrial (Pgs1)

Proteins
Glycerol-3-phosphate dehydrogenase [NAD(+)], cytoplasmic (Gpd1, P13707); Glycerol-3-phosphate dehydrogenase [NAD(+)], cytoplasmic (Gpd1, Q5DTS5); 1-Acyl-sn-glycerol-3-phosphate acyltransferase epsilon (Agpat5, Q9D1E8); 1-acyl-sn-glycerol-3-phosphate acyltransferase epsilon (Agpat5, Q8CGN6); Phosphatidate cytidylyltransferase 2 (Cds2, Q99L43); Phosphatidate cytidylyltransferase 2 (Cds2, Q6NSU1); CDP-diacylglycerol--glycerol-3-phosphate 3-phosphatidyltransferase, mitochondrial (Pgs1, Q8BHF7); CDP-diacylglycerol--glycerol-3-phosphate 3-phosphatidyltransferase, mitochondrial (Pgs1, Q8R4R7); Phosphatidylglycerophosphatase and protein-tyrosine phosphatase 1 (Ptpmt1, Q66GT5); Phosphatidylglycerophosphatase and protein-tyrosine phosphatase 1 (Ptpmt1, Q9D622); Glycerol-3-phosphate acyltransferase; Cardiolipin synthase

Genes in the diagram
Gpam, Crls1

Metabolites
CDP-DG(18:2(9Z,12Z)/22:5(4Z,7Z,10Z,13Z,16Z)); Coenzyme A; Cytidine monophosphate; Cytidine triphosphate; Dihydroxyacetone phosphate; Glycerol 3-phosphate; Hydrogen Ion; Linoleoyl-CoA; LysoPA(18:2(9Z,12Z)/0:0); NAD; NADH; Osbondoyl-CoA; PA(18:2(9Z,12Z)/22:5(4Z,7Z,10Z,13Z,16Z)); PG(16:0/16:0); PGP(18:2(9Z,12Z)/22:5(4Z,7Z,10Z,13Z,16Z)); Phosphate; Pyrophosphate; Water

References
PMID 3027100, PMID 3755721, PMID 3015943, PMID 1721057, PMID 16682971, PMID 16141072